1018_or_mb1_mdr_rdr_dp_mb2_lib_bz_fix (JorgeAEP/JorgeEspejel_MasterThesis): Glycolysis / Gluconeogenesis
Organism: an organism or community that the file does not name
21 reactions and 32 genes.
The model file names no subsystems; reactions are grouped by the subsystem or pathway that their identifiers have in BiGG, VMH, KEGG or MetaCyc, so a group may be only a fragment of its pathway.

1. Alcohol dehydrogenase (ethanol, NADP), EC 1.1.1.1, 1.1.1.184, 1.1.1.2, 1.1.1.21, 1.1.1.71
   Ethanol + NADP+ ⇌ Acetaldehyde + H+ + NADPH  (cytosol)
   Genes: ALHEKM_05122

2. Enolase, EC 4.2.1.11
   D-Glycerate 2-phosphate ⇌ H2O + Phosphoenolpyruvate  (cytosol)
   Genes: ALHEKM_02779

3. Pyruvate kinase, EC 2.7.1.40
   ADP + H+ + Phosphoenolpyruvate → ATP + Pyruvate  (cytosol)
   Genes: ALHEKM_02152 or ALHEKM_06120 or ALHEKM_06176

4. L-lactate dehydrogenase, EC 1.1.1.27
   L-Lactate + NAD+ ⇌ H+ + NADH + Pyruvate  (cytosol)
   Genes: ALHEKM_02068

5. Pyruvate dehydrogenase, EC 1.2.1.51, 1.2.4.1, 1.8.1.4, 2.3.1.12
   CoA + NAD+ + Pyruvate → Acetyl-CoA + CO2 + NADH  (cytosol)
   Genes: ALHEKM_00530 or ALHEKM_03632 or (ALHEKM_00513 and ALHEKM_07301) or (ALHEKM_02897 and ALHEKM_04063) or (ALHEKM_02897 and ALHEKM_02899 and ALHEKM_04091)

6. Phosphoenolpyruvate synthase, EC 2.7.9.2
   ATP + H2O + Pyruvate → AMP + 2 H+ + Phosphoenolpyruvate + Phosphate  (cytosol)
   Genes: ALHEKM_04329

7. Glucose-1-phosphatase, EC 3.1.3.10
   D-Glucose 1-phosphate + H2O → D-Glucose + Phosphate  (periplasm)

8. Glucose 6 phosphate isomerase, EC 5.3.1.9
   Beta D glucose 6 phosphate ⇌ D-Fructose 6-phosphate  (cytosol)
   Genes: ALHEKM_05224

9. Phosphofructokinase, EC 2.7.1.11
   ATP + D-Fructose 6-phosphate → ADP + D-Fructose 1,6-bisphosphate + H+  (cytosol)
   Genes: ALHEKM_06015

10. Fructose-bisphosphate aldolase, EC 4.1.2.13
   D-Fructose 1,6-bisphosphate ⇌ Dihydroxyacetone phosphate + Glyceraldehyde 3-phosphate  (cytosol)
   Genes: ALHEKM_03861 or ALHEKM_04834 or ALHEKM_06119

11. Triose-phosphate isomerase, EC 5.3.1.1
   Dihydroxyacetone phosphate ⇌ Glyceraldehyde 3-phosphate  (cytosol)
   Genes: ALHEKM_02701

12. Glyceraldehyde-3-phosphate dehydrogenase, EC 1.2.1.12, 1.2.1.59
   Glyceraldehyde 3-phosphate + NAD+ + Phosphate ⇌ 3-Phospho-D-glyceroyl phosphate + H+ + NADH  (cytosol)
   Genes: ALHEKM_06476

13. Phosphoglycerate kinase, EC 2.7.2.3
   3-Phospho-D-glycerate + ATP ⇌ 3-Phospho-D-glyceroyl phosphate + ADP  (cytosol)
   Genes: ALHEKM_06121

14. Fructose-bisphosphatase, EC 3.1.3.11
   D-Fructose 1,6-bisphosphate + H2O → D-Fructose 6-phosphate + Phosphate  (cytosol)
   Genes: ALHEKM_02454

15. Glucose-6-phosphate isomerase, EC 5.3.1.9
   D-Glucose 6-phosphate ⇌ D-Fructose 6-phosphate  (cytosol)
   Genes: ALHEKM_05224

16. Glycine-cleavage complex, EC 1.8.1.4
   Dihydrolipolprotein + NAD+ → H+ + Lipoylprotein + NADH  (cytosol)
   Genes: ALHEKM_00513 or ALHEKM_03632

17. Hexokinase (D-glucose:ATP), EC 2.7.1.1, 2.7.1.2
   ATP + D-Glucose → ADP + D-Glucose 6-phosphate + H+  (cytosol)
   Genes: ALHEKM_02876 or ALHEKM_04403 or ALHEKM_07034

18. Phosphoenolpyruvate carboxykinase (GTP), EC 4.1.1.32
   GTP + Oxaloacetate → CO2 + GDP + Phosphoenolpyruvate  (cytosol)
   Genes: ALHEKM_06799

19. Phosphoglycerate mutase, EC 5.4.2.1, 5.4.2.11, 5.4.2.12
   D-Glycerate 2-phosphate ⇌ 3-Phospho-D-glycerate  (cytosol)
   Genes: ALHEKM_01876 or ALHEKM_04924 or ALHEKM_05436

20. 1,4-alpha-glucan branching enzyme (glycogen -> bglycogen), EC 2.4.1.18
   Glycogen → Branching glycogen  (cytosol)
   Genes: ALHEKM_05282

21. Glycogen debranching enzyme (bglycogen -> glycogen), EC 2.4.1.18
   Branching glycogen → Glycogen  (cytosol)